Alanine, aspartate and glutamate metabolism in Zea mays
Subsystem of Zea_mays_SEED_model (dengxiao01/model_contorl), a genome-scale metabolic model of Zea mays. It holds 21 reactions and 34 genes.
The model file names no subsystems; reactions are grouped by the subsystem or pathway that their identifiers have in BiGG, VMH, KEGG or MetaCyc, so a group may be only a fragment of its pathway.

reaction | equation | compartment | EC | gene rule | PMID
rxn00191_m0: L-Alanine:2-oxoglutarate aminotransferase | 2-Oxoglutarate + L-Alanine <-> Pyruvate + L-Glutamate | mitochondria_0 | 2.6.1.2 | LOC100280822 [GRMZM2G117230_T01] or GRMZM5G840582_T03 or LOC100384793 [GRMZM2G053999_T01] or GRMZM2G088064_T03 | -
rxn00272_m0: L-Alanine:glyoxylate aminotransferase | L-Alanine + Glyoxalate <-> Pyruvate + Glycine | mitochondria_0 | 2.6.1.44 | GRMZM5G840582_T03 or LOC100279249 [GRMZM2G030571_T03] or GRMZM2G119511_T01 or LOC103631778 [GRMZM2G124353_T01] or LOC100384690 [GRMZM2G107739_T01] or LOC100274974 [GRMZM2G127350_T01] or LOC103645124 [GRMZM2G050481_T01] or LOC103645133 [GRMZM2G359559_T01] | -
rxn00187_m0: L-Glutamate:ammonia ligase (ADP-forming) | ATP + NH3 + L-Glutamate -> ADP + Phosphate + L-Glutamine + H+ | mitochondria_0 | 6.3.1.2 | LOC542214 [GRMZM5G872068_T01] or LOC542215 [GRMZM2G046601_T01] or LOC542520 [GRMZM2G050514_T03] or LOC542401 [GRMZM2G036464_T01] or LOC542400 [GRMZM2G024104_T01] or GRMZM2G098290_T02 | -
rxn00260_m0: L-Aspartate:2-oxoglutarate aminotransferase | 2-Oxoglutarate + L-Aspartate <-> L-Glutamate + Oxaloacetate | mitochondria_0 | 2.6.1.1 | LOC100282625 [GRMZM5G836910_T01] or LOC100276531 [GRMZM2G400604_T01] or LOC100274119 [GRMZM2G146677_T01] or LOC100274472 [GRMZM2G033799_T01] or LOC100273311 [GRMZM2G094712_T01] | -
rxn20649_m0: 1 pyrroline 5 carboxylate dehydrogenase m0 | 2 H2O + NAD + 1-Pyrroline-5-carboxylate <-> NADH + L-Glutamate + H+ | mitochondria_0 | 1.5.1.12 | GRMZM2G090087_T02 | -
rxn00191_x0: L-Alanine:2-oxoglutarate aminotransferase | 2-Oxoglutarate + L-Alanine <-> Pyruvate + L-Glutamate | peroxisome_0 | 2.6.1.2 | LOC100280822 [GRMZM2G117230_T01] or GRMZM5G840582_T03 or LOC100384793 [GRMZM2G053999_T01] or GRMZM2G088064_T03 | -
rxn00272_x0: L-Alanine:glyoxylate aminotransferase | L-Alanine + Glyoxalate <-> Pyruvate + Glycine | peroxisome_0 | 2.6.1.44 | GRMZM5G840582_T03 or LOC100279249 [GRMZM2G030571_T03] or GRMZM2G119511_T01 or LOC103631778 [GRMZM2G124353_T01] or LOC100384690 [GRMZM2G107739_T01] or LOC100274974 [GRMZM2G127350_T01] or LOC103645124 [GRMZM2G050481_T01] or LOC103645133 [GRMZM2G359559_T01] | -
rxn00260_x0: L-Aspartate:2-oxoglutarate aminotransferase | 2-Oxoglutarate + L-Aspartate <-> L-Glutamate + Oxaloacetate | peroxisome_0 | 2.6.1.1 | LOC100282625 [GRMZM5G836910_T01] or LOC100276531 [GRMZM2G400604_T01] or LOC100274119 [GRMZM2G146677_T01] or LOC100274472 [GRMZM2G033799_T01] or LOC100273311 [GRMZM2G094712_T01] | -
rxn00272_d0: L-Alanine:glyoxylate aminotransferase | L-Alanine + Glyoxalate <-> Pyruvate + Glycine | stroma_0 | 2.6.1.44 | GRMZM5G840582_T03 or LOC100279249 [GRMZM2G030571_T03] or GRMZM2G119511_T01 or LOC103631778 [GRMZM2G124353_T01] or LOC100384690 [GRMZM2G107739_T01] or LOC100274974 [GRMZM2G127350_T01] or LOC103645124 [GRMZM2G050481_T01] or LOC103645133 [GRMZM2G359559_T01] | -
rxn00191_d0: L-Alanine:2-oxoglutarate aminotransferase | 2-Oxoglutarate + L-Alanine <-> Pyruvate + L-Glutamate | stroma_0 | 2.6.1.2 | LOC100280822 [GRMZM2G117230_T01] or GRMZM5G840582_T03 or LOC100384793 [GRMZM2G053999_T01] or GRMZM2G088064_T03 | -
rxn00069_d0: L-glutamate:NAD+ oxidoreductase (transaminating) | NAD + 2 L-Glutamate <-> NADH + 2-Oxoglutarate + L-Glutamine + H+ | stroma_0 | 1.4.1.14 | LOC103630705 [GRMZM2G375064_T01] or LOC103651348 [GRMZM2G085078_T01] or LOC103636185 [GRMZM2G077054_T01] | -
rxn00260_d0: L-Aspartate:2-oxoglutarate aminotransferase | 2-Oxoglutarate + L-Aspartate <-> L-Glutamate + Oxaloacetate | stroma_0 | 2.6.1.1 | LOC100282625 [GRMZM5G836910_T01] or LOC100276531 [GRMZM2G400604_T01] or LOC100274119 [GRMZM2G146677_T01] or LOC100274472 [GRMZM2G033799_T01] or LOC100273311 [GRMZM2G094712_T01] | -
rxn00187_d0: L-Glutamate:ammonia ligase (ADP-forming) | ATP + NH3 + L-Glutamate -> ADP + Phosphate + L-Glutamine + H+ | stroma_0 | 6.3.1.2 | LOC542214 [GRMZM5G872068_T01] or LOC542215 [GRMZM2G046601_T01] or LOC542520 [GRMZM2G050514_T03] or LOC542401 [GRMZM2G036464_T01] or LOC542400 [GRMZM2G024104_T01] or GRMZM2G098290_T02 | -
rxn01434_d0: L-Citrulline:L-aspartate ligase (AMP-forming) | ATP + L-Aspartate + Citrulline -> PPi + AMP + 2 H+ + L-Argininosuccinate | stroma_0 | 6.3.4.5 | LOC100274106 [GRMZM2G010406_T01] | -
rxn00802_d0: 2 Nomega L argininosuccinate arginine lyase fumarate forming d0 | L-Argininosuccinate <-> L-Arginine + Fumarate | stroma_0 | 4.3.2.1 | LOC100191977 [GRMZM2G124059_T01] | -
rxn00184_c0: L-Glutamate:NADP+ oxidoreductase (deaminating) | H2O + NADP + L-Glutamate <-> NADPH + NH3 + 2-Oxoglutarate + H+ | cytosol_0 | 1.4.1.3, 1.4.1.4 | LOC100502380 [GRMZM2G015289_T02] | -
rxn00191_c0: L-Alanine:2-oxoglutarate aminotransferase | 2-Oxoglutarate + L-Alanine <-> Pyruvate + L-Glutamate | cytosol_0 | 2.6.1.2 | LOC100280822 [GRMZM2G117230_T01] or GRMZM5G840582_T03 or LOC100384793 [GRMZM2G053999_T01] or GRMZM2G088064_T03 | -
rxn00187_c0: L-Glutamate:ammonia ligase (ADP-forming) | ATP + NH3 + L-Glutamate -> ADP + Phosphate + L-Glutamine + H+ | cytosol_0 | 6.3.1.2 | LOC542214 [GRMZM5G872068_T01] or LOC542215 [GRMZM2G046601_T01] or LOC542520 [GRMZM2G050514_T03] or LOC542401 [GRMZM2G036464_T01] or LOC542400 [GRMZM2G024104_T01] or GRMZM2G098290_T02 | -
rxn00189_c0: L-Glutamine amidohydrolase | H2O + L-Glutamine -> NH3 + L-Glutamate | cytosol_0 | 3.5.1.2, 3.5.1.38, 6.3.5.4 | LOC100501566 [GRMZM2G049588_T01] | -
rxn00260_c0: L-Aspartate:2-oxoglutarate aminotransferase | 2-Oxoglutarate + L-Aspartate <-> L-Glutamate + Oxaloacetate | cytosol_0 | 2.6.1.1 | LOC100282625 [GRMZM5G836910_T01] or LOC100276531 [GRMZM2G400604_T01] or LOC100274119 [GRMZM2G146677_T01] or LOC100274472 [GRMZM2G033799_T01] or LOC100273311 [GRMZM2G094712_T01] | -
rxn00416_c0: L-aspartate:L-glutamine amido-ligase (AMP-forming) | H2O + ATP + L-Aspartate + L-Glutamine -> PPi + AMP + L-Glutamate + 2 H+ + L-Asparagine | cytosol_0 | 6.3.5.4 | LOC542435 [GRMZM2G074589_T01] or LOC100192351 [GRMZM2G078472_T03] or LOC100192350 [GRMZM2G053669_T01] or LOC100192349 [GRMZM2G093175_T01] | -

Genes: LOC103630705, LOC103651348, LOC103636185, LOC100502380, LOC542214, LOC542215, LOC542520, LOC542401, LOC542400, GRMZM2G098290_T02, LOC100501566, LOC100280822, GRMZM5G840582_T03, LOC100384793, GRMZM2G088064_T03, LOC100282625, LOC100276531, LOC100274119, LOC100274472, LOC100273311, LOC100279249, GRMZM2G119511_T01, LOC103631778, LOC100384690, LOC100274974, LOC103645124, LOC103645133, LOC542435, LOC100192351, LOC100192350, LOC100192349, LOC100191977, LOC100274106, GRMZM2G090087_T02